Citrate cycle (TCA cycle) - Salmonella enterica subsp. enterica serovar Heidelberg 41578
KEGG pathway seeh00020
Organism: Salmonella enterica subsp. enterica serovar Heidelberg 41578 (Prokaryotes > Bacteria > Enterobacteria > Salmonella)
Derived from the reference map by orthology, which does not show that the pathway is active here.
Class: Metabolism > Carbohydrate metabolism

## Citrate cycle (TCA cycle, Krebs cycle) (module M00009, complete in this genome)
Step 1: Acetyl-CoA + Oxaloacetate <=> Citrate. Citrate + CoA <=> Acetyl-CoA + H2O + Oxaloacetate (R00351, EC 2.3.3.1, 2.3.3.5). Catalysed by citrate synthase: gltA (SEEH1578_13055); 2-methylcitrate synthase: SEEH1578_11265.
Step 2: Citrate <=> Isocitrate. Citrate <=> cis-Aconitate + H2O (R01325, EC 4.2.1.3). Catalysed by aconitate hydratase: SEEH1578_17825; aconitate hydratase 2 / 2-methylisocitrate dehydratase: SEEH1578_09830. Then: Isocitrate <=> cis-Aconitate + H2O (R01900, EC 4.2.1.3). Catalysed by aconitate hydratase: SEEH1578_17825; aconitate hydratase 2 / 2-methylisocitrate dehydratase: SEEH1578_09830. Alternatively: Citrate <=> Isocitrate (R01324, EC 4.2.1.3). Catalysed by aconitate hydratase: SEEH1578_17825; aconitate hydratase 2 / 2-methylisocitrate dehydratase: SEEH1578_09830.
Step 3: Isocitrate => 2-Oxoglutarate. Isocitrate + NADP+ <=> Oxalosuccinate + NADPH + H+ (R01899, EC 1.1.1.42). Catalysed by isocitrate dehydrogenase: SEEH1578_15425. Then: Oxalosuccinate <=> 2-Oxoglutarate + CO2 (R00268, EC 1.1.1.42). Catalysed by isocitrate dehydrogenase: SEEH1578_15425. Alternatively: Isocitrate + NADP+ <=> 2-Oxoglutarate + CO2 + NADPH + H+ (R00267, EC 1.1.1.42). Catalysed by isocitrate dehydrogenase: SEEH1578_15425.
Step 4: 2-Oxoglutarate + Enzyme N6-(lipoyl)lysine => [Dihydrolipoyllysine-residue succinyltransferase] S-succinyldihydrolipoyllysine. 2-Oxoglutarate + Thiamin diphosphate <=> 3-Carboxy-1-hydroxypropyl-ThPP + CO2 (R00621, EC 1.2.4.2). Catalysed by 2-oxoglutarate dehydrogenase E1 component: sucA (SEEH1578_13080). Then: 3-Carboxy-1-hydroxypropyl-ThPP + Enzyme N6-(lipoyl)lysine <=> [Dihydrolipoyllysine-residue succinyltransferase] S-succinyldihydrolipoyllysine + Thiamin diphosphate (R03316, EC 1.2.4.2). Catalysed by 2-oxoglutarate dehydrogenase E1 component: sucA. Alternatively: 2-Oxoglutarate + Enzyme N6-(lipoyl)lysine <=> [Dihydrolipoyllysine-residue succinyltransferase] S-succinyldihydrolipoyllysine + CO2 (R01700, EC 1.2.4.2). Catalysed by 2-oxoglutarate dehydrogenase E1 component: sucA.
Step 5: [Dihydrolipoyllysine-residue succinyltransferase] S-succinyldihydrolipoyllysine <=> Succinyl-CoA + Enzyme N6-(dihydrolipoyl)lysine. Succinyl-CoA + Enzyme N6-(dihydrolipoyl)lysine <=> CoA + [Dihydrolipoyllysine-residue succinyltransferase] S-succinyldihydrolipoyllysine (R02570, EC 2.3.1.61). Catalysed by 2-oxoglutarate dehydrogenase E2 component (dihydrolipoamide succinyltransferase): SEEH1578_13085.
Step 6: Enzyme N6-(dihydrolipoyl)lysine <=> Enzyme N6-(lipoyl)lysine. Enzyme N6-(dihydrolipoyl)lysine + NAD+ <=> Enzyme N6-(lipoyl)lysine + NADH + H+ (R07618, EC 1.8.1.4). Catalysed by dihydrolipoyl dehydrogenase: SEEH1578_09810.
Step 7: Succinyl-CoA <=> Succinate. ATP + Succinate + CoA <=> ADP + Orthophosphate + Succinyl-CoA (R00405, EC 6.2.1.5). Catalysed by succinyl-CoA synthetase alpha subunit: SEEH1578_13095; succinyl-CoA synthetase beta subunit: sucC (SEEH1578_13090).
Step 8: Succinate <=> Fumarate. Quinone + Succinate <=> Hydroquinone + Fumarate (R02164, EC 1.3.5.1). Catalysed by succinate dehydrogenase flavoprotein subunit: sdhA (SEEH1578_13070); succinate dehydrogenase iron-sulfur subunit: sdhB (SEEH1578_13075); succinate dehydrogenase cytochrome b subunit: sdhC (SEEH1578_13060); succinate dehydrogenase membrane anchor subunit: sdhD (SEEH1578_13065); succinate dehydrogenase flavoprotein subunit: SEEH1578_07900; succinate dehydrogenase iron-sulfur subunit: SEEH1578_07895; succinate dehydrogenase subunit C: SEEH1578_07890; succinate dehydrogenase subunit D: SEEH1578_07885.
Step 9: Fumarate <=> (S)-Malate. (S)-Malate <=> Fumarate + H2O (R01082, EC 4.2.1.2). Catalysed by fumarate hydratase D: SEEH1578_16175; fumarate hydratase, class I: SEEH1578_07680, SEEH1578_16560; fumarate hydratase subunit alpha: SEEH1578_13195; fumarate hydratase subunit beta: SEEH1578_13190; fumarate hydratase, class II: fumC (SEEH1578_16565).
Step 10: (S)-Malate <=> Oxaloacetate. (S)-Malate + NAD+ <=> Oxaloacetate + NADH + H+ (R00342, EC 1.1.1.37). Catalysed by malate dehydrogenase: SEEH1578_02895.

## Pyruvate oxidation, pyruvate => acetyl-CoA (module M00307, complete in this genome)
Step 1: Pyruvate + Thiamin diphosphate => 2-(alpha-Hydroxyethyl)thiamine diphosphate. Pyruvate + Thiamin diphosphate <=> 2-(alpha-Hydroxyethyl)thiamine diphosphate + CO2 (R00014, EC 1.2.4.1). Catalysed by pyruvate dehydrogenase E1 component: aceE (SEEH1578_09800).
Step 2: 2-(alpha-Hydroxyethyl)thiamine diphosphate + Enzyme N6-(lipoyl)lysine <=> [Dihydrolipoyllysine-residue acetyltransferase] S-acetyldihydrolipoyllysine + Thiamin diphosphate (R03270, EC 1.2.4.1). Catalysed by pyruvate dehydrogenase E1 component: aceE.
Step 3: [Dihydrolipoyllysine-residue acetyltransferase] S-acetyldihydrolipoyllysine <=> Acetyl-CoA + Enzyme N6-(dihydrolipoyl)lysine. Acetyl-CoA + Enzyme N6-(dihydrolipoyl)lysine <=> CoA + [Dihydrolipoyllysine-residue acetyltransferase] S-acetyldihydrolipoyllysine (R02569, EC 2.3.1.12). Catalysed by pyruvate dehydrogenase E2 component (dihydrolipoyllysine-residue acetyltransferase): aceF (SEEH1578_09805).
  Alternative to steps 1-3: Pyruvate => Acetyl-CoA. Pyruvate + CoA + NAD+ <=> Acetyl-CoA + CO2 + NADH + H+ (R00209, EC 1.2.1.104). Catalysed by pyruvate dehydrogenase E1 component: aceE; dihydrolipoyl dehydrogenase: SEEH1578_09810; pyruvate dehydrogenase E2 component (dihydrolipoyllysine-residue acetyltransferase): aceF. Alternatively: 2 Reduced ferredoxin + Acetyl-CoA + CO2 + 2 H+ <=> 2 Oxidized ferredoxin + Pyruvate + CoA (R01196, EC 1.2.7.1). Catalysed by pyruvate-ferredoxin/flavodoxin oxidoreductase: SEEH1578_17500. Alternatively: Pyruvate + CoA + Oxidized flavodoxin <=> Acetyl-CoA + CO2 + Reduced flavodoxin (R10866, EC 1.2.8.1). Catalysed by pyruvate-ferredoxin/flavodoxin oxidoreductase: SEEH1578_17500.
Step 4: Enzyme N6-(dihydrolipoyl)lysine <=> Enzyme N6-(lipoyl)lysine. Reaction R07618 (SEEH1578_09810), as in step 6 of module M00009.

## Further reactions
  Oxaloacetate => Phosphoenolpyruvate. ATP + Oxaloacetate <=> ADP + Phosphoenolpyruvate + CO2 (R00341, EC 4.1.1.49). Catalysed by phosphoenolpyruvate carboxykinase (ATP): SEEH1578_03580.

## Modules complete in this genome
  Citrate cycle, first carbon oxidation, oxaloacetate => 2-oxoglutarate (M00010)
  Citrate cycle, second carbon oxidation, 2-oxoglutarate => oxaloacetate (M00011)
  Gluconeogenesis, oxaloacetate => fructose-6P (M00003)
  Citrate cycle (TCA cycle, Krebs cycle) (M00009)
  Pyruvate oxidation, pyruvate => acetyl-CoA (M00307)
  Methylcitrate cycle (M00982)
